One subsystem of AGORA2 Lactobacillus paracasei subsp paracasei Lpp120, a genome-scale metabolic model of Lactobacillus paracasei subsp paracasei Lpp120, version 2.01: 20 reactions and 23 genes.
Reactions are grouped by the subsystem they have in other AGORA2 strains.

reaction | equation | compartment | EC | gene rule | PMID
1,4-beta-D-Glucan glucohydrolase | cellobiose + H2O => 2 D-glucose | cytoplasm | 3.2.1.21 | WP_003593085.1 or LPP120_RS07090 or WP_016387158.1 or LPP120_RS09460 or LPP120_RS11615 | -
beta-glucosidase (methyl-alpha-D-glucoside) | H2O + alpha-Methyl-D-glucoside <=> D-glucose + methanol | cytoplasm | 3.2.1.21 | WP_003593085.1 or WP_016387158.1 or LPP120_RS07090 or LPP120_RS11615 or LPP120_RS09460 | -
beta-glucosidase | H2O + beta-Methylglucoside <=> D-glucose + methanol | cytoplasm | 3.2.1.21 | WP_003593085.1 or LPP120_RS07090 or WP_016387158.1 or LPP120_RS09460 or LPP120_RS11615 | -
Maltose phosphorylase | Maltose + phosphate <=> beta D-Glucose 1-phosphate + D-glucose | cytoplasm | 2.4.1.8 | (LPP120_RS02045 or WP_003569639.1 or LPP120_RS06835) and (LPP120_RS02045 or WP_016383599.1 or LPP120_RS06835 or WP_003569639.1) | -
alpha,alpha-Trehalose:orthophosphate beta-D-glucosyltransferase | phosphate + Trehalose <=> beta D-Glucose 1-phosphate + D-glucose | cytoplasm | 2.4.1.64 | (LPP120_RS02045 or LPP120_RS06835 or WP_003569639.1) and (WP_016383599.1 or LPP120_RS06835 or WP_003569639.1 or LPP120_RS02045) | -
Sucrose:sucrose 1F-beta-D-fructosyltransferase | 2 Sucrose <=> 1F-beta-D-Fructosylsucrose + D-glucose | cytoplasm | - | LPP120_RS01915 or WP_032761117.1 | -
Maltodextrin glucosidase (dextrin) | Dextrin + 5 H2O => 6 D-glucose | cytoplasm | 3.2.1.20 | LPP120_RS07045 or LPP120_RS02035 | -
beta-fructofuranosidase | H2O + Sucrose 6-phosphate => D-Fructose + D-Glucose 6-phosphate | cytoplasm | 3.2.1.26 | - | -
glycogen synthase (ADPGlc) | ADP alpha-D-glucoside(2-) => ADP + Glycogen + H+ | cytoplasm | 2.4.1.21 | LPP120_RS09860 | -
glycogen phosphorylase | Glycogen + phosphate => D-Glucose 1-phosphate | cytoplasm | - | LPP120_RS09865 | -
3 phospho D glyceroyl phosphate alpha D glucose 1 phosphate 6 phosphotransferase | 3-Phospho-D-glyceroyl phosphate + D-Glucose 1-phosphate <=> 3-Phospho-D-glycerate + Alpha-D-Glucose 1,6-bisphosphate | cytoplasm | - | LPP120_RS02910 | -
Isomaltose 6-alpha-D-glucanohydrolase | H2O + Isomaltose, Brachiose => 2 D-glucose | cytoplasm | 3.2.1.10 | LPP120_RS02035 or LPP120_RS07045 | -
Maltodextrin glucosidase (maltoheptaose) | H2O + maltoheptaose => D-glucose + Maltohexaose | cytoplasm | 3.2.1.1 | LPP120_RS02035 or LPP120_RS07045 | -
Maltodextrin glucosidase (maltohexaose) | H2O + Maltohexaose => D-glucose + maltopentaose | cytoplasm | 3.2.1.1 | LPP120_RS07045 or LPP120_RS02035 | -
Maltodextrin glucosidase (maltopentaose) | H2O + maltopentaose => D-glucose + Maltotetraose | cytoplasm | 3.2.1.1 | LPP120_RS02035 or LPP120_RS07045 | -
Maltodextrin glucosidase (maltotetraose) | H2O + Maltotetraose => D-glucose + maltotriose | cytoplasm | 3.2.1.1 | LPP120_RS07045 or LPP120_RS02035 | -
Maltodextrin Glucosidase (Maltotriose) | H2O + maltotriose => D-glucose + Maltose | cytoplasm | 3.2.1.20 | LPP120_RS02035 or LPP120_RS07045 | -
Alpha-Glucosidase | H2O + Maltose => 2 D-glucose | cytoplasm | 3.2.1.20 | LPP120_RS02035 or LPP120_RS07045 or WP_003593021.1 or LPP120_RS10730 | -
maltose O-acetyltransferase | Acetyl-CoA + Maltose <=> Acetyl-maltose + CoA | cytoplasm | 2.3.1.79 | WP_003568292.1 or LPP120_RS0112890 | -
trehalose-6-phosphate hydrolase | H2O + alpha,alpha-Trehalose 6-phosphate => D-Glucose 6-phosphate + D-glucose | cytoplasm | 3.2.1.93 | LPP120_RS03940 or LPP120_RS10720 or LPP120_RS09990 | -

Genes: WP_003593085.1, LPP120_RS07090, WP_016387158.1, LPP120_RS09460, LPP120_RS11615, LPP120_RS07045, LPP120_RS02035, LPP120_RS02910, LPP120_RS09865, LPP120_RS09860, WP_003593021.1, LPP120_RS10730, WP_003568292.1, LPP120_RS0112890, LPP120_RS02045, WP_003569639.1, LPP120_RS06835, WP_016383599.1, LPP120_RS01915, WP_032761117.1, LPP120_RS03940, LPP120_RS10720, LPP120_RS09990

Subsystem: Starch and sucrose metabolism